SRR9222392.asm1 (Gibbons-Lab/2021_microbiome_course_data): Citric Acid Cycle
Organism: an organism or community that the file does not name
9 reactions and 10 genes.
The model file names no subsystems; reactions are grouped by the subsystem or pathway that their identifiers have in BiGG, VMH, KEGG or MetaCyc, so a group may be only a fragment of its pathway.

1. Fumarase, EC 4.2.1.2
   Fumarate + H2O <=> L-Malate  (cytosol)
   Genes: k79_403_108 or (k79_403_107 and k79_403_108)
   Rhea 12460, 12461; KEGG R01082; MetaNetX MNXR99705

2. Malate dehydrogenase, EC 1.1.1.299, 1.1.1.37
   L-Malate + NAD+ <=> H+ + NADH + Oxaloacetate  (cytosol)
   Genes: k79_697_55 or k79_699_122 or k79_699_83
   Rhea 21432, 21433; KEGG R00342; MetaNetX MNXR101439

3. Citrate synthase, EC 2.3.3.1, 2.3.3.16, 2.3.3.3
   Acetyl-CoA + H2O + Oxaloacetate => Citrate + CoA + H+  (cytosol)
   Genes: k79_286_26
   Rhea 16845, 16846; KEGG R00351; MetaNetX MNXR96920

4. Aconitate hydratase, EC 4.2.1.3
   Citrate <=> Isocitrate  (cytosol)
   Genes: k79_286_27
   Rhea 10336, 10337; KEGG R01324; MetaNetX MNXR95384

5. Aconitase (half-reaction B, Isocitrate hydro-lyase), EC 4.2.1.3
   Cis-Aconitate + H2O <=> Isocitrate  (cytosol)
   Genes: k79_286_27
   Rhea 22144, 22145; KEGG R01900; MetaNetX MNXR95387

6. Isocitrate dehydrogenase (NADP), EC 1.1.1.42
   Isocitrate + NADP+ <=> 2-Oxoglutarate + CO2 + NADPH  (cytosol)
   Genes: k79_286_28
   Rhea 19629, 19630; KEGG R00267; MetaNetX MNXR100781

7. 2-Oxogluterate dehydrogenase, EC 1.2.1.52, 1.2.4.2, 1.8.1.4, 2.3.1.61
   2-Oxoglutarate + CoA + NAD+ => CO2 + NADH + Succinyl-CoA  (cytosol)
   Genes: k79_611_109
   Rhea 27786, 27787; KEGG R08549; MetaNetX MNXR95655

8. Aconitase (half-reaction A, Citrate hydro-lyase), EC 4.2.1.3
   Citrate <=> Cis-Aconitate + H2O  (cytosol)
   Genes: k79_286_27
   Rhea 10228, 10229; KEGG R01325; MetaNetX MNXR95386

9. Succinate dehydrogenase, EC 1.3.5.1
   FADH2 + Fumarate => FAD + Succinate  (cytosol)
   Genes: k79_868_13
   Rhea 30343, 30344; KEGG R00408; MetaNetX MNXR99636

Genes: k79_286_27, k79_611_109, k79_286_26, k79_403_108, k79_403_107, k79_286_28, k79_697_55, k79_699_122, k79_699_83, k79_868_13